KBase model GCF_000215975.1: Glycolysis / Gluconeogenesis
Organism: Thermodesulfobacterium geofontis OPF15
14 reactions and 15 genes.
The model file names no subsystems; reactions are grouped by the subsystem or pathway that their identifiers have in BiGG, VMH, KEGG or MetaCyc, so a group may be only a fragment of its pathway.

- ATP + Pyruvate <-> ADP + Phosphoenolpyruvate + H+ in the cytosol. ATP:pyruvate 2-O-phosphotransferase (EC 2.7.1.40), encoded by TOPB45_RS05375.
- 2-Phospho-D-glycerate <-> H2O + Phosphoenolpyruvate in the cytosol. 2-phospho-D-glycerate hydro-lyase (phosphoenolpyruvate-forming) (EC 4.2.1.11), encoded by TOPB45_RS00650.
- NAD + Phosphate + Glyceraldehyde3-phosphate <-> NADH + H+ + 1,3-Bisphospho-D-glycerate in the cytosol. D-Glyceraldehyde-3-phosphate:NAD+ oxidoreductase(phosphorylating) (EC 1.2.1.12, 1.2.1.59), encoded by TOPB45_RS07145 and TOPB45_RS07135.
- ATP + 3-Phosphoglycerate <-> ADP + 1,3-Bisphospho-D-glycerate in the cytosol. ATP:3-phospho-D-glycerate 1-phosphotransferase (EC 2.7.2.3), encoded by TOPB45_RS00535.
- H2O + 1,3-Bisphospho-D-glycerate -> Phosphate + H+ + 3-Phosphoglycerate in the cytosol. 3-Phospho-D-glyceroyl phosphate phosphohydrolase (EC 3.6.1.7), encoded by TOPB45_RS01590.
- 2-Phospho-D-glycerate <-> 3-Phosphoglycerate in the cytosol. 2-Phospho-D-glycerate 2,3-phosphomutase (EC 5.4.2.1, 5.4.2.11, 5.4.2.12), encoded by TOPB45_RS02310 or TOPB45_RS04390.
- Glyceraldehyde3-phosphate <-> Glycerone-phosphate in the cytosol. D-glyceraldehyde-3-phosphate aldose-ketose-isomerase (EC 5.3.1.1), encoded by TOPB45_RS00530.
- ATP + beta-D-Glucose <-> ADP + H+ + beta-D-Glucose 6-phosphate in the cytosol. ATP:beta-D-glucose 6-phosphotransferase (EC 2.7.1.1, 2.7.1.2), encoded by TOPB45_RS02140.
- beta-D-Glucose 6-phosphate <-> D-fructose-6-phosphate in the cytosol. beta-D-Glucose 6-phosphate ketol-isomerase (EC 5.3.1.9), encoded by TOPB45_RS01545.
- D-glucose-6-phosphate <-> beta-D-Glucose 6-phosphate in the cytosol. alpha-D-Glucose 6-phosphate ketol-isomerase (EC 5.1.3.15, 5.3.1.9), encoded by TOPB45_RS01545.
- NAD + Ethanol <-> NADH + H+ + Acetaldehyde in the cytosol. Ethanol:NAD+ oxidoreductase (EC 1.1.1.1, 1.1.1.71), encoded by TOPB45_RS01280.
- Pyruvate + TPP + H+ -> CO2 + 2-Hydroxyethyl-ThPP in the cytosol. pyruvate:thiamin diphosphate acetaldehydetransferase (decarboxylating) (EC 1.2.4.1, 2.2.1.6, 4.1.1.1), encoded by TOPB45_RS07205 and TOPB45_RS07210.
- ATP + CoA + Acetate <-> PPi + AMP + Acetyl-CoA + H+ in the cytosol. Acetate:CoA ligase (AMP-forming) (EC 6.2.1.1), encoded by TOPB45_RS03320.
- D-glucose-6-phosphate -> Glucose-1-phosphate in the cytosol. alpha-D-Glucose 1-phosphate 1,6-phosphomutase (EC 5.4.2.2, 5.4.2.5), no gene assigned.